Lactobacillus reuteri strain KLR2007 (Tjmoutinho/Lactobacillus): Porphyrin and chlorophyll metabolism
Organism: Limosilactobacillus reuteri
23 reactions and 13 genes.
The model file names no subsystems; reactions are grouped by the subsystem or pathway that their identifiers have in BiGG, VMH, KEGG or MetaCyc, so a group may be only a fragment of its pathway.

1. 5-aminolevulinate hydro-lyase (adding 5-aminolevulinate and cyclizing; porphobilinogen-forming) (rxn00029_c), EC 4.2.1.24
   2 5-Aminolevulinate → 2 H2O + H+ + Porphobilinogen  (cytosol)
   Genes: 1598_._298_._peg_._566

2. porphobilinogen:(4-[2-carboxyethyl]-3-[carboxymethyl]pyrrol-2-yl)methyltransferase (hydrolysing) (rxn00060_c), EC 2.5.1.61, 4.3.1.8
   H2O + 4 Porphobilinogen → 4 NH3 + Hydroxymethylbilane  (cytosol)
   Genes: 1598_._298_._peg_._567

3. Hydroxymethylbilane hydro-lyase(cyclizing) (rxn02264_c), EC 4.2.1.75
   Hydroxymethylbilane ⇌ H2O + UroporphyrinogenIII  (cytosol)
   Genes: 1598_._298_._peg_._577

4. L-threonine-O-3-phosphate carboxy-lyase (rxn04385_c), EC 4.1.1.81
   H+ + L-Threonine phosphate → CO2 + (R)-1-Aminopropan-2-yl phosphate  (cytosol)
   Genes: 1598_._298_._peg_._588

5. adenosylcobyric acid:(R)-1-aminopropan-2-yl phosphate ligase (rxn04384_c), EC 6.3.1.10
   ATP + (R)-1-Aminopropan-2-yl phosphate + Adenosylcobyric acid ⇌ ADP + Phosphate + H+ + Adenosyl cobinamide phosphate  (cytosol)
   Genes: 1598_._298_._peg_._586

6. Adenosyl cobinamide kinase (rxn03536_c), EC 2.7.1.156
   ATP + Adenosyl cobinamide ⇌ ADP + H+ + Adenosyl cobinamide phosphate  (cytosol)
   Genes: 1598_._298_._peg_._1020

7. rxn04413 (rxn04413_c), EC 2.7.1.156
   GTP + Adenosyl cobinamide ⇌ GDP + H+ + Adenosyl cobinamide phosphate  (cytosol)
   Genes: 1598_._298_._peg_._1020

8. Adenosyl cobinamide phosphate guanyltransferase (rxn03537_c), EC 2.7.7.62
   GTP + Adenosyl cobinamide phosphate → PPi + H+ + Adenosylcobinamide-GDP  (cytosol)

9. Adenosylcobalamin 5'-phosphate synthase (rxn03538_c), EC 2.7.8.26
   alpha-Ribazole + Adenosylcobinamide-GDP ⇌ H+ + GMP + Calomide  (cytosol)
   Genes: 1598_._298_._peg_._563

10. adenosylcobyric acid synthase (glutamine-hydrolysing) (rxn03540_c), EC 6.3.5.10
   4 H2O + 4 ATP + 4 L-Glutamine + Adenosyl cobyrinate diamide ⇌ 4 ADP + 4 Phosphate + 4 L-Glutamate + 4 H+ + Adenosylcobyric acid  (cytosol)
   Genes: 1598_._298_._peg_._570

11. L-Glutamate:tRNA(Glu) ligase (AMP-forming) (rxn06937_c), EC 6.1.1.17, 6.1.1.24
   ATP + L-Glutamate + tRNA-Glu → PPi + AMP + H+ + L-Glutamyl-tRNA-Glu  (cytosol)
   Genes: 1598_._298_._peg_._1082

12. L-glutamate-semialdehyde: NADP+ oxidoreductase(L-glutamyl-tRNA(Glu)-forming) (rxn06591_c), EC 1.2.1.70
   NADPH + H+ + L-Glutamyl-tRNA-Glu ⇌ NADP + L-Glutamate1-semialdehyde + tRNA-Glu  (cytosol)
   Genes: 1598_._298_._peg_._568

13. adenosylcobyric acid:(R)-1-aminopropan-2-ol ligase (ADP-forming) (rxn05054_c), EC 6.3.1.10
   ATP + 1-Aminopropan-2-ol + Adenosylcobyric acid ⇌ ADP + Phosphate + H+ + Adenosyl cobinamide  (cytosol)
   Genes: 1598_._298_._peg_._586

14. Nicotinate-nucleotide:dimethylbenzimidazole phospho-D-ribosyltransferase (rxn02897_c), EC 2.4.2.21
   Nicotinate ribonucleotide + Dimethylbenzimidazole ⇌ H+ + Niacin + alpha-Ribazole 5'-phosphate  (cytosol)
   Genes: 1598_._298_._peg_._560

15. alpha-ribazole 5-phosphate phosphatase (rxn03150_c), EC 3.1.3.73
   H2O + alpha-Ribazole 5'-phosphate → Phosphate + alpha-Ribazole  (cytosol)

16. protoheme ferro-lyase (protoporphyrin-forming) (rxn00224_c), EC 4.99.1.1
   Protoporphyrin + Fe2+ ⇌ Heme + 2 H+  (cytosol)
   Genes: 1598_._298_._peg_._944

17. ATP:cobinamide Cobeta-adenosyltransferase (rxn05029_c), EC 2.5.1.17
   ATP + H+ + Cobinamide → Triphosphate + Adenosyl cobinamide  (cytosol)

18. S-Adenosyl-L-methionine:uroporphyrin-III C-methyltransferase (rxn02774_c), EC 1.3.1.76
   NAD + Precorrin 2 → NADH + 2 H+ + Sirohydrochlorin  (cytosol)

19. sirohydrochlorin cobalt-lyase (rxn04045_c), EC 4.99.1.3
   Co2+ + Sirohydrochlorin ⇌ 2 H+ + Cobalt-precorrin 2  (cytosol)
   Genes: 1598_._298_._peg_._576

20. S-Adenosyl-L-methionine:uroporphyrin-III C-methyltransferase (rxn02056_c), EC 4.99.1.4
   Sirohydrochlorin + Fe2+ → 2 H+ + Siroheme  (cytosol)

21. Protoporphyrinogen-IX:oxygen oxidoreductase (rxn02304_c), EC 1.3.3.4
   6 H2O + 2 Protoporphyrin → 3 O2 + 2 ProtoporphyrinogenIX  (cytosol)

22. Coproporphyrinogen:oxygen oxidoreductase(decarboxylating) (rxn02303_c), EC 1.3.3.3
   2 H2O + 2 CO2 + ProtoporphyrinogenIX → O2 + 2 H+ + CoproporphyrinogenIII  (cytosol)

23. Uroporphyrinogen-III carboxy-lyase (rxn02288_c), EC 4.1.1.37
   4 CO2 + CoproporphyrinogenIII → 4 H+ + UroporphyrinogenIII  (cytosol)